Glycolysis/gluconeogenesis in Fusobacterium nucleatum subsp nucleatum ATCC 25586
Subsystem of AGORA2 Fusobacterium nucleatum subsp nucleatum ATCC 25586, a genome-scale metabolic model of Fusobacterium nucleatum subsp nucleatum ATCC 25586, version 2.01. It holds 19 reactions and 21 genes.

1. Enolase, EC 4.2.1.11
   D-Glycerate 2-phosphate <=> H2O + Phosphoenolpyruvate  (cytosol)
   Genes: 190304.8.252_3.peg

2. Pyruvate Kinase, EC 2.7.1.40
   ADP + H+ + Phosphoenolpyruvate => ATP + Pyruvate  (cytosol)
   Genes: 190304.8.253_36.peg

3. L-Lactate Dehydrogenase, EC 1.1.1.27
   L-lactate + NAD+ <=> H+ + NADH + Pyruvate  (cytosol)
   Genes: ((g.191.peg.300)) or ((g.191.peg.300))

4. Pyruvate,phosphate dikinase., EC 2.7.9.1
   ATP + phosphate + Pyruvate => AMP + H+ + Phosphoenolpyruvate + Diphosphate  (cytosol)
   Genes: g.191.peg.546

5. fructose-1-phosphate kinase, EC 2.7.1.56
   ATP + D-Fructose 1-phosphate => ADP + D-Fructose 1,6-bisphosphate + H+  (cytosol)
   Genes: ((g.191.peg.1067)) or ((g.191.peg.1518))

6. Fructose-Bisphosphate Aldolase, EC 4.1.2.13
   D-Fructose 1,6-bisphosphate <=> Dihydroxyacetone phosphate + Glyceraldehyde 3-phosphate  (cytosol)
   Genes: 190304.8.902_4.peg

7. Triose-Phosphate Isomerase, EC 5.3.1.1
   Dihydroxyacetone phosphate <=> Glyceraldehyde 3-phosphate  (cytosol)
   Genes: 190304.8.1931_45.peg

8. D-Glyceraldehyde-3-phosphate:NADP+ oxidoreductase(phosphorylating), EC 1.2.1.13, 1.2.1.59
   Glyceraldehyde 3-phosphate + NADP+ + phosphate <=> 3-Phospho-D-glyceroyl phosphate + H+ + NADPH  (cytosol)
   Genes: 190304.8.1024_12.peg

9. Phosphoglycerate Kinase, EC 2.7.2.3
   3-Phospho-D-glycerate + ATP <=> 3-Phospho-D-glyceroyl phosphate + ADP  (cytosol)
   Genes: 190304.8.1219_30.peg

10. Fructose-Bisphosphatase, EC 3.1.3.11
   D-Fructose 1,6-bisphosphate + H2O => D-Fructose 6-phosphate + phosphate  (cytosol)
   Genes: 190304.8.1360_9.peg or 190304.8.1724_10.peg

11. beta-D-Glucose 6-phosphate ketol-isomerase, EC 5.3.1.9
   beta-D-glucose 6-phosphate <=> D-Fructose 6-phosphate  (cytosol)
   Genes: g.191.peg.1716

12. Phosphofructokinase, EC 2.7.1.11
   ATP + D-Fructose 6-phosphate => ADP + D-Fructose 1,6-bisphosphate + H+  (cytosol)
   Genes: 190304.8.985_22.peg

13. Glucose-6-Phosphate Isomerase, EC 5.3.1.9
   D-Glucose 6-phosphate <=> D-Fructose 6-phosphate  (cytosol)
   Genes: 190304.8.516_27.peg

14. alpha-D-Glucose 6-phosphate ketol-isomerase, EC 5.3.1.9
   D-Glucose 6-phosphate <=> beta-D-glucose 6-phosphate  (cytosol)
   Genes: g.191.peg.1716

15. aldose 1-epimerase (glucose), reversible, EC 5.1.3.3
   beta D-glucose <=> D-glucose  (cytosol)
   Genes: g.191.peg.1819

16. glucose-1-phosphate adenylyltransferase, EC 2.7.7.27
   ATP + D-Glucose 1-phosphate + H+ => ADP alpha-D-glucoside(2-) + Diphosphate  (cytosol)
   Genes: (g.191.peg.453) and (g.191.peg.668)

17. pyruvate dehydrogenase (dihydrolipoamide dehydrogenase), EC 1.8.1.4
   dihydrolipoamide + NAD+ => H+ + lipoamide + NADH  (cytosol)
   Genes: g.191.peg.567

18. Phosphofructokinase, EC 2.7.1.11
   ATP + D-Tagatose 6-phosphate => ADP + H+ + D-Tagatose 1,6-biphosphate  (cytosol)
   Genes: ((g.191.peg.1067)) or ((g.191.peg.2038)) or ((g.191.peg.1518))

19. Phosphoglycerate Mutase, EC 5.4.2.1, 5.4.2.11, 5.4.2.12
   D-Glycerate 2-phosphate <=> 3-Phospho-D-glycerate  (cytosol)
   Genes: 190304.8.1292_33.peg

Genes: 190304.8.252_3.peg, 190304.8.902_4.peg, 190304.8.1360_9.peg, 190304.8.1724_10.peg, g.191.peg.1067, g.191.peg.1518, g.191.peg.1716, g.191.peg.1819, 190304.8.1024_12.peg, g.191.peg.453, g.191.peg.668, g.191.peg.300, g.191.peg.567, 190304.8.985_22.peg, g.191.peg.2038, 190304.8.516_27.peg, 190304.8.1219_30.peg, 190304.8.1292_33.peg, g.191.peg.546, 190304.8.253_36.peg, 190304.8.1931_45.peg